Cardiolipin Biosynthesis CL(18:1(9Z)/18:2(9Z,12Z)/20:4(5Z,8Z,11Z,14Z)/18:1(11Z)) (SMP0029112, PW029989)

Organism: Homo sapiens
Category: Metabolite Pathway / Metabolic

Summary
Cardiolipin (CL) is an important component of the inner mitochondrial membrane where it constitutes about 20% of the total lipid composition. It is essential for the optimal function of numerous enzymes that are involved in mitochondrial energy metabolism. (Wikipedia) Cardiolipin biosynthesis occurs mainly in the mitochondria, but there also exists an alternative synthesis route for CDP-diacylglycerol that takes place in the endoplasmic reticulum. This second route may supplement this pathway. All membrane-localized enzymes are coloured dark green in the image. First, dihydroxyacetone phosphate (or glycerone phosphate) from glycolysis is used by the cytosolic enzyme glycerol-3-phosphate dehydrogenase [NAD(+)] to synthesize sn-glycerol 3-phosphate. Second, the mitochondrial outer membrane enzyme glycerol-3-phosphate acyltransferase esterifies an acyl-group to the sn-1 position of sn-glycerol 3-phosphate to form 1-acyl-sn-glycerol 3-phosphate (lysophosphatidic acid or LPA). Third, the enzyme 1-acyl-sn-glycerol-3-phosphate acyltransferase converts LPA into phosphatidic acid (PA or 1,2-diacyl-sn-glycerol 3-phosphate) by esterifying an acyl-group to the sn-2 position of the glycerol backbone. PA is then transferred to the inner mitochondrial membrane to continue cardiolipin synthesis. Fourth, magnesium-dependent phosphatidate cytidylyltransferase catalyzes the conversion of PA into CDP-diacylglycerol. Fifth, CDP-diacylglycerol--glycerol-3-phosphate 3-phosphatidyltransferase synthesizes phosphatidylglycerophosphate (PGP). Sixth, phosphatidylglycerophosphatase and protein-tyrosine phosphatase dephosphorylates PGP to form phosphatidylglycerol (PG). Last, cardiolipin synthase catalyzes the synthesis of cardiolipin by transferring a phosphatidyl group from a second CDP-diacylglycerol to PG. It requires a divalent metal cation cofactor.

Reactions
1. NADH + Dihydroxyacetone phosphate + Hydrogen Ion => NAD + Glycerol 3-phosphate; enzyme: Glycerol-3-phosphate dehydrogenase [NAD(+)], cytoplasmic (GPD1)
2. Oleoyl-CoA + Glycerol 3-phosphate => Coenzyme A + LPA(18:1(9Z)/0:0); enzyme: Glycerol-3-phosphate acyltransferase 1, mitochondrial (GPAM)
3. Linoleoyl-CoA + LPA(18:1(9Z)/0:0) => Coenzyme A + PA(18:1(9Z)/18:2(9Z,12Z)); enzyme: 1-acyl-sn-glycerol-3-phosphate acyltransferase epsilon (AGPAT5)
4. Cytidine triphosphate + PA(18:1(9Z)/18:2(9Z,12Z)) => CDP-DG(18:1(9Z)/18:2(9Z,12Z)) + Pyrophosphate; enzyme: Phosphatidate cytidylyltransferase 2 (CDS2); EC 2.7.7.41
5. CDP-DG(18:1(9Z)/18:2(9Z,12Z)) + Glycerol 3-phosphate => Cytidine monophosphate + PGP(18:1(9Z)/18:2(9Z,12Z)); enzyme: CDP-diacylglycerol--glycerol-3-phosphate 3-phosphatidyltransferase, mitochondrial (PGS1); EC 2.7.8.5
6. Water + PGP(18:1(9Z)/18:2(9Z,12Z)) => PG(18:1(9Z)/18:2(9Z,12Z)) + Phosphate; enzyme: Phosphatidylglycerophosphatase and protein-tyrosine phosphatase 1 (PTPMT1)
7. CDP-DG(20:4(5Z,8Z,11Z,14Z)/18:1(11Z)) + PG(18:1(9Z)/18:2(9Z,12Z)) => Cytidine monophosphate + CL(18:1(9Z)/18:2(9Z,12Z)/20:4(5Z,8Z,11Z,14Z)/18:1(11Z)); enzyme: Cardiolipin synthase (CRLS1)

Linked pathways
Glycolysis via Dihydroxyacetone phosphate

Proteins
Phosphatidate cytidylyltransferase 2 (CDS2, O95674); Cardiolipin synthase (CRLS1, Q9UJA2); CDP-diacylglycerol--glycerol-3-phosphate 3-phosphatidyltransferase, mitochondrial (PGS1, Q32NB8); Glycerol-3-phosphate acyltransferase 1, mitochondrial (GPAM, Q9HCL2); Glycerol-3-phosphate dehydrogenase [NAD(+)], cytoplasmic (GPD1, P21695); Phosphatidylglycerophosphatase and protein-tyrosine phosphatase 1 (PTPMT1, Q8WUK0); 1-acyl-sn-glycerol-3-phosphate acyltransferase epsilon (AGPAT5, Q9NUQ2)

Metabolites
CDP-DG(18:1(9Z)/18:2(9Z,12Z)); CDP-DG(20:4(5Z,8Z,11Z,14Z)/18:1(11Z)); CL(18:1(9Z)/18:2(9Z,12Z)/20:4(5Z,8Z,11Z,14Z)/18:1(11Z)); Coenzyme A; Cytidine monophosphate; Cytidine triphosphate; Dihydroxyacetone phosphate; Glycerol 3-phosphate; Hydrogen Ion; LPA(18:1(9Z)/0:0); Linoleoyl-CoA; NAD; NADH; Oleoyl-CoA; PA(18:1(9Z)/18:2(9Z,12Z)); PG(18:1(9Z)/18:2(9Z,12Z)); PGP(18:1(9Z)/18:2(9Z,12Z)); Phosphate; Pyrophosphate; Water

References
PMID 16678169, PMID 21173190, PMID 22409430, PMID 18238778, PMID 16460752, PMID 24549054, PMID 7772607, PMID 14702039, PMID 17974005